Alanine and Aspartate Metabolism in an organism or community that the file does not name
Subsystem of 151 (SBRG/bigg_models), a genome-scale metabolic model of an organism or community that the file does not name. It holds 10 reactions and 13 genes.

reaction | equation | compartment | EC | gene rule | PMID
ALAR: Alanine racemase | L-Alanine ⇌ D-Alanine | cytosol | 5.1.1.1 | ECW_m1275 or ECW_m4418 | -
DAAD: D-Amino acid dehydrogenase | D-Alanine + H2O + FAD → Ammonium + FADH2 + Pyruvate | cytosol | 1.4.99.1 | ECW_m1274 | -
ALATA_L: L-alanine transaminase | L-Alanine + 2-Oxoglutarate ⇌ L-Glutamate + Pyruvate | cytosol | 2.6.1.2 | ECW_m2479 or ECW_m2612 | -
ASPTA: Aspartate transaminase | L-Aspartate + 2-Oxoglutarate ⇌ Oxaloacetate + L-Glutamate | cytosol | 2.6.1.1 | ECW_m1038 | -
ASNNpp: L-asparaginase | H2O + L-Asparagine → Ammonium + L-Aspartate | periplasm | 3.5.1.1, 3.5.1.38, 3.5.5.4 | ECW_m3215 | -
VPAMT | L-Alanine + 3-Methyl-2-oxobutanoate → L-Valine + Pyruvate | cytosol | - | ECW_m0817 | -
ASNN: L-asparaginase | L-Asparagine + H2O → L-Aspartate + Ammonium | cytosol | 3.5.1.1, 3.5.1.38, 3.5.5.4 | ECW_m1936 or ECW_m0886 | -
ASNS1: Asparagine synthase (glutamine-hydrolysing) | L-Aspartate + H2O + ATP + L-Glutamine → AMP + Diphosphate + H+ + L-Glutamate + L-Asparagine | cytosol | 6.3.5.4 | ECW_m0725 | -
ASNS2: Asparagine synthetase | L-Aspartate + ATP + Ammonium → AMP + Diphosphate + L-Asparagine + H+ | cytosol | 6.3.1.1, 6.3.5.4 | ECW_m4047 | -
ASPT: L-aspartase | L-Aspartate → Fumarate + Ammonium | cytosol | 4.3.1.1 | ECW_m4500 | -